De Novo Triacylglycerol Biosynthesis TG(20:1(11Z)/20:2(11Z,14Z)/22:0) (SMP0067610, PW068620)

Organism: Mus musculus
Category: Metabolite Pathway / Metabolic

Summary
A triglyceride (TG, triacylglycerol, TAG, or triacylglyceride) is an ester derived from glycerol and three fatty acids. Triglycerides are the main constituents of body fat in humans and other animals, as well as vegetable fat. They are also present in the blood to enable the bidirectional transference of adipose fat and blood glucose from the liver, and are a major component of human skin oils (Wikipedia). De novo biosynthesis of triglycerides is also known as the phosphatidic acid pathway, and it is mainly associated with the liver and adipose tissue. All membrane-localized enzymes are coloured dark green in the image. First, dihydroxyacetone phosphate (or glycerone phosphate) from glycolysis is used by the cytosolic enzyme glycerol-3-phosphate dehydrogenase [NAD(+)] to synthesize sn-glycerol 3-phosphate. Second, the mitochondrial outer membrane enzyme glycerol-3-phosphate acyltransferase esterifies an acyl-group to the sn-1 position of sn-glycerol 3-phosphate to form 1-acyl-sn-glycerol 3-phosphate (lysophosphatidic acid or LPA). The next three steps are localized to the endoplasmic reticulum membrane. The enzyme 1-acyl-sn-glycerol-3-phosphate acyltransferase converts LPA into phosphatidic acid (1,2-diacyl-sn-glycerol 3-phosphate) by esterifying an acyl-group to the sn-2 position of the glycerol backbone. Next, magnesium-dependent phosphatidate phosphatase catalyzes the conversion of phosphatidic acid into diacylglycerol. Last, the enzyme diacylglycerol O-acyltransferase synthesizes triacylglycerol from diacylglycerol and a fatty acyl-CoA.

Proteins
Diacylglycerol O-acyltransferase 1 (Dgat1, Q9Z2A7); Glycerol-3-phosphate acyltransferase 1, mitochondrial (Gpam, Q61586); Phosphatidate phosphatase LPIN1 (Lpin1, Q91ZP3); 1-acyl-sn-glycerol-3-phosphate acyltransferase beta (Agpat2, Q8K3K7); Glycerol-3-phosphate dehydrogenase [NAD(+)], cytoplasmic (Gpd1, P13707)

Metabolites
Coenzyme A; DG(20:1(11Z)/20:2(11Z,14Z)/0:0); Dihydroxyacetone phosphate; Docosanoyl-CoA; Eicosadienoyl-CoA; Glycerol 3-phosphate; Gondoyl-CoA; Hydrogen Ion; LPA(20:1(11Z)/0:0); NAD; NADH; PA(20:1(11Z)/20:2(11Z,14Z)); Phosphate; TG(20:1(11Z)/20:2(11Z,14Z)/22:0); Water

Steps
1. NADH + Dihydroxyacetone phosphate + Hydrogen Ion => NAD + Glycerol 3-phosphate; catalysed by Glycerol-3-phosphate dehydrogenase [NAD(+)], cytoplasmic (Gpd1)
2. Gondoyl-CoA + Glycerol 3-phosphate => Coenzyme A + LPA(20:1(11Z)/0:0); catalysed by Glycerol-3-phosphate acyltransferase 1, mitochondrial (Gpam)
3. Transport: LPA(20:1(11Z)/0:0) [Mitochondrial Outer Membrane] => LPA(20:1(11Z)/0:0) [Endoplasmic Reticulum Membrane]
4. LPA(20:1(11Z)/0:0) + Eicosadienoyl-CoA => Coenzyme A + PA(20:1(11Z)/20:2(11Z,14Z)); catalysed by 1-acyl-sn-glycerol-3-phosphate acyltransferase beta (Agpat2)
5. Water + PA(20:1(11Z)/20:2(11Z,14Z)) => DG(20:1(11Z)/20:2(11Z,14Z)/0:0) + Phosphate; catalysed by Phosphatidate phosphatase LPIN1 (Lpin1)
6. DG(20:1(11Z)/20:2(11Z,14Z)/0:0) + Docosanoyl-CoA => Coenzyme A + TG(20:1(11Z)/20:2(11Z,14Z)/22:0); catalysed by Diacylglycerol O-acyltransferase 1 (Dgat1)

Linked pathways
Glycolysis via Dihydroxyacetone phosphate

References
PMID 8944226, PMID 3027100, PMID 3755721, PMID 3015943, PMID 11792863, PMID 11138012, PMID 16141072